Threonine and Lysine Metabolism in Clostridium botulinum BKT015925
Subsystem of EMBL GEMs Clostridium botulinum BKT015925, a genome-scale metabolic model of Clostridium botulinum BKT015925. It holds 12 reactions and 14 genes.
The model file names no subsystems; reactions are grouped by the subsystem or pathway that their identifiers have in BiGG, VMH, KEGG or MetaCyc, so a group may be only a fragment of its pathway.

1. Aspartate kinase (ASPK), EC 2.7.2.4
   L-Aspartate + ATP <-> 4-Phospho-L-aspartate + ADP  (cytosol)
   Genes: WP_013726120.1 or WP_029169695.1

2. Aspartate-semialdehyde dehydrogenase (ASAD), EC 1.2.1.11
   L-Aspartate 4-semialdehyde + NADP+ + Phosphate <-> 4-Phospho-L-aspartate + H+ + NADPH  (cytosol)
   Genes: WP_013725147.1

3. Homoserine dehydrogenase (NADPH) (HSDy), EC 1.1.1.3
   L-Homoserine + NADP+ <-> L-Aspartate 4-semialdehyde + H+ + NADPH  (cytosol)
   Genes: WP_029169676.1

4. Dihydrodipicolinate synthase (DHDPS)
   L-Aspartate 4-semialdehyde + Pyruvate -> 2,3-Dihydrodipicolinate + H+ + 2 H2O  (cytosol)
   Genes: WP_013725146.1

5. Dihydrodipicolinate reductase (NADPH) (DHDPRy), EC 1.3.1.26
   2,3-Dihydrodipicolinate + H+ + NADPH -> NADP+ + 2,3,4,5-Tetrahydrodipicolinate  (cytosol)
   Genes: WP_013725145.1

6. Tetrahydrodipicolinate succinylase (THDPS), EC 2.3.1.117
   H2O + Succinyl-CoA + 2,3,4,5-Tetrahydrodipicolinate -> CoA + N-Succinyl-2-L-amino-6-oxoheptanedioate  (cytosol)
   Genes: WP_029169569.1

7. Homoserine kinase (HSK), EC 2.7.1.39
   ATP + L-Homoserine -> ADP + H+ + O-Phospho-L-homoserine  (cytosol)
   Genes: WP_013726601.1

8. Threonine synthase (THRS), EC 4.2.3.1
   H2O + O-Phospho-L-homoserine -> Phosphate + L-Threonine  (cytosol)
   Genes: WP_013724262.1

9. Succinyl-diaminopimelate desuccinylase (SDPDS), EC 3.5.1.18
   H2O + N-Succinyl-LL-2,6-diaminoheptanedioate -> LL-2,6-Diaminoheptanedioate + Succinate  (cytosol)
   Genes: WP_013725017.1 or WP_029169418.1

10. Diaminopimelate epimerase (DAPE), EC 5.1.1.7
   LL-2,6-Diaminoheptanedioate <-> Meso-2,6-Diaminoheptanedioate  (cytosol)
   Genes: WP_019279045.1

11. Diaminopimelate decarboxylase (DAPDC), EC 4.1.1.20
   Meso-2,6-Diaminoheptanedioate + H+ -> CO2 + L-Lysine  (cytosol)
   Genes: WP_013724732.1

12. Lysine decarboxylase (LYSDC), EC 4.1.1.18
   H+ + L-Lysine -> 1,5-Diaminopentane + CO2  (cytosol)
   Genes: WP_013726647.1